ah2.chip6.200301_constrained (YahyaFarooqi/AntiGEM), a genome-scale metabolic model of Bacillus subtilis subsp. subtilis str. 168: subsystems with one or two reactions
The model file names no subsystems; reactions are grouped by the subsystem or pathway that their identifiers have in BiGG, VMH, KEGG or MetaCyc, so a group may be only a fragment of its pathway.

1. 2 succinyl 6 hydroxy 2 4 cyclohexadiene 1 carboxylate synthase, EC 4.1.1.71, 4.2.99.20, 2.5.1.64, 2.2.1.9, 4.1.3.-
   2-Oxoglutarate + H+ + Isochorismate → 2-Succinyl-6-hydroxy-2,4-cyclohexadiene-1-carboxylate + CO2 + Pyruvate  (cytosol)
   Genes: menD
Subsystem: Ubiquinone and other terpenoid-quinone biosynthesis

1. Formate dehydrogenase, EC 1.2.1.2
   Formate + Nicotinamide adenine dinucleotide → CO2 + Nicotinamide adenine dinucleotide - reduced  (cytosol)
   Genes: (fdhD and yjgC) or (fdhD and yrhE) or (fdhD and yoaE)
Subsystem: Methane metabolism

1. Phosphotransacetylase, EC 2.3.1.8
   Acetyl-CoA + Phosphate → Acetyl phosphate + Coenzyme A  (cytosol)
   Genes: pta
2. Acetate kinase, EC 2.7.2.15, 2.7.2.1
   Acetyl phosphate + ADP → Acetate + ATP  (cytosol)
   Genes: ackA
Subsystem: Pyruvate metabolism

1. Acetolactate decarboxylase, EC 4.1.1.5
   (S)-2-Acetolactate + H+ → R Acetoin + CO2  (cytosol)
   Genes: alsD
Subsystem: Carbohydrate Metabolism

1. Adenosine 5'-phosphosulfate reductase;, EC 1.8.4.10
   Adenosine 5'-phosphosulfate + Reduced thioredoxin → AMP + 2 H+ + Sulfite + Oxidized thioredoxin  (cytosol)
   Genes: cysH
Subsystem: Sulfur metabolism

1. Acetoin dehydrogenase
   R Acetoin + Coenzyme A + Nicotinamide adenine dinucleotide → Acetaldehyde + Acetyl-CoA + H+ + Nicotinamide adenine dinucleotide - reduced  (cytosol)
   Genes: (acuA and acuB and acuC) or (acoA and acoB and acoC and acoL)
Subsystem: Alternate Carbon, Butanediol Metabolism

1. 1 4 dihydroxy 2 naphthoate octaprenyltransferase
   1,4-Dihydroxy-2-naphthoate + All-trans-Heptaprenyl diphosphate + Nicotinamide adenine dinucleotide → 2 Demethylmenaquinone 7 + CO2 + Nicotinamide adenine dinucleotide - reduced + Diphosphate  (cytosol)
   Genes: menA
2. S adenosylmethione2 demthylmenaquinone methyltransferase  menaquinone 7
   2 Demethylmenaquinone 7 + S-Adenosyl-L-methionine + Nicotinamide adenine dinucleotide phosphate - reduced → S-Adenosyl-L-homocysteine + Menaquinol 7 + Nicotinamide adenine dinucleotide phosphate  (cytosol)
   Genes: menG
Subsystem: Coenzymes and prosthetic groups

1. Phosphoribosylaminoimidazole carboxylase  ATP dependent
   5-amino-1-(5-phospho-D-ribosyl)imidazole + ATP + CO2 + H2O → 5-amino-1-(5-phospho-D-ribosyl)imidazole-4-carboxylate + ADP + 2 H+ + Phosphate  (cytosol)
   Genes: purE and purK
Subsystem: Purine metabolism (De novo)

1. ATP maintenance requirement, EC 3.6.1.5, 3.6.3.34, 3.6.3.20, 3.6.3.53, 3.6.3.8, 3.6.3.32, 3.6.4.12, 3.6.3.48, 3.6.3.40, 3.6.3.9, 3.6.3.23, 3.6.3.22, 3.6.3.54, 3.6.3.1, 3.6.1.8, 3.6.3.29, 3.6.3.17, 3.6.3.50, 3.6.3.39, 3.6.3.19, 3.6.3.4, 3.6.3.35, 3.6.3.16, 3.6.4.4, 3.6.3.37, 3.6.4.8, 3.6.3.31, 3.6.3.6, 3.6.4.5, 3.6.3.52, 3.6.3.2, 3.6.3.14, 3.6.3.51, 3.6.3.25, 3.6.3.38, 3.6.3.33, 3.6.3.43, 3.6.4.10, 3.6.4.13, 3.6.3.3, 3.6.3.10, 3.6.3.24, 3.6.3.44, 3.6.3.15, 3.6.3.5, 3.6.1.3, 3.6.1.15, 3.6.4.2, 3.6.4.3, 3.6.3.42, 3.6.3.11, 3.6.3.28, 3.6.3.30, 3.6.4.1, 3.6.4.11, 3.6.3.47, 3.6.4.6, 3.6.3.36, 3.6.3.21, 3.6.3.12, 3.6.3.18, 3.6.3.26, 3.6.3.27, 3.6.3.7, 3.6.4.9, 3.6.4.7, 3.6.3.46, 3.6.3.41, 3.6.3.49
   ATP + H2O → ADP + H+ + Phosphate  (cytosol)
2. B subtilis biomass  demand
   0.000367 10-Formyltetrahydrofolate + 0.266902 L-Alanine + 0.00467 AMP + 0.193021 L-Arginine + 0.147987 L-Asparagine + 0.148014 L-Aspartate + 105.053 ATP + 0.003205 Calcium + 5e-06 Cardiolipin B subtilis + 0.000251 CDP + 0.001042 CMP + 0.038902 CTP + 0.05699 L-Cysteine + 0.00011 Diglucosyl 1 2 diacylglycerol + 0.022982 DATP + 0.01738 DCTP + 0.017398 DGTP + 0.022899 DTTP + 0.00345 Iron (Fe3+) + 0.00018 GDP + 0.260335 L-Glutamine + 0.260378 L-Glutamate + 0.408288 Glycine + 0.000503 GMP + 0.003624 Glycerol teichoic acid n45 unlinked unsubstituted + 0.002347 Glycerol teichoic acid n45 unlinked D ala substituted + 0.001819 Glycerol teichoic acid n45 unlinked glucose substituted + 0.062667 GTP + 105 H2O + 0.081739 L-Histidine + 0.269905 L-Isoleucine + 0.706312 Potassium + 0.346445 L-Leucine + 7e-06 Lipoteichoic acid n24 linked glucose substituted + 6e-06 Lipoteichoic acid n24 linked N acetyl D glucosamine + 1.8e-05 Lipoteichoic acid n24 linked D alanine substituted + 1.5e-05 Lipoteichoic acid n24 linked unsubstituted + 0.323093 L-Lysine + 2.2e-05 Lysylphophatidylglycerol + 8.6e-05 Monoglucosyl 1 2 diacylglycerol + 0.113326 L-Methionine + 0.101714 Magnesium + 0.000266 Menaquinol 7 + 0.016164 Nicotinamide adenine dinucleotide + 0.000934 Nicotinamide adenine dinucleotide phosphate + 0.000216 Nicotinamide adenine dinucleotide phosphate - reduced + 0.101817 Peptidoglycan subunit of Bacillus subtilis + 0.000176 Phosphatidylglycerol B subtils + 0.175939 L-Phenylalanine + 0.000918 Diphosphate + 0.160642 L-Proline + 0.00056 Phosphatidylethanolamine B subtilis + 0.216213 L-Serine + 6.6e-05 Triglucosyl 1 2 diacylglycerol + 0.003112 Minor teichoic acid acetylgalactosamine glucose phosphate n30 + 0.186317 L-Threonine + 0.054336 L-Tryptophan + 0.110824 L-Tyrosine + 0.041501 UTP + 0.306734 L-Valine → 104.997 ADP + 105 H+ + 104.986 Phosphate  (cytosol)
Subsystem: Biomass and maintenance functions

1. Alcohol dehydrogenase  glycerol  NADP, EC 1.1.1.372, 1.1.1.72, 1.1.1.21, 1.1.1.2
   D-Glyceraldehyde + H+ + Nicotinamide adenine dinucleotide phosphate - reduced → Glycerol + Nicotinamide adenine dinucleotide phosphate  (cytosol)
   Genes: akrN or iolS Closed in the default model.
Subsystem: Glycerolipid metabolism

1. ATP synthase (four protons for one ATP), EC 3.6.3.14
   ADP [cytosol] + 4 H+ [extracellular space] + Phosphate [cytosol] → ATP [cytosol] + H2O [cytosol] + 3 H+ [cytosol]
   Genes: atpI and atpB and atpE and atpF and atpH and atpA and atpG and atpD and atpC
2. Thioredoxin reductase (NADPH), EC 1.8.1.9, 1.6.4.5
   H+ + Nicotinamide adenine dinucleotide phosphate - reduced + Oxidized thioredoxin → Nicotinamide adenine dinucleotide phosphate + Reduced thioredoxin  (cytosol)
   Genes: trxB or trxBB or ffoR
Subsystem: Oxidative Phosphorylation

1. CTP synthase  NH3, EC 6.3.4.2
   ATP + Ammonium + UTP → ADP + CTP + 2 H+ + Phosphate  (cytosol)
   Genes: pyrG
2. 5-Methylcytosine aminohydrolase, EC 3.5.4.1
   Ammonium + Thymine → 5-Methylcytosine + H2O + H+  (cytosol)
   Genes: tadA
Subsystem: Nucleotide Metabolism

1. Catalase, EC 1.11.1.21, 1.11.1.6
   2 Hydrogen peroxide → 2 H2O + O2  (cytosol)
   Genes: katA or katE or katX
Subsystem: ROS Detoxification

1. Farnesyltranstransferase, EC 2.5.1.29
   Farnesyl diphosphate + Isopentenyl diphosphate → Geranylgeranyl diphosphate + Diphosphate  (cytosol)
Subsystem: Cholesterol metabolism

1. Deoxyguanosine kinase, EC 2.7.1.74, 2.7.1.145, 2.7.1.113
   ATP + Deoxyguanosine → ADP + DGMP + H+  (cytosol)
   Genes: dgk
2. Deoxyadenosine kinase, EC 2.7.1.74, 2.7.1.145, 2.7.1.76
   ATP + Deoxyadenosine → ADP + DAMP + H+  (cytosol)
   Genes: dck Closed in the default model.
Subsystem: Purine metabolism

1. Geranylgeranyltranstransferase, EC 2.5.1.81
   Geranylgeranyl diphosphate + Isopentenyl diphosphate → All trans Pentaprenyl diphosphate + Diphosphate  (cytosol)
2. Trans pentaprenyltranstransferase, EC 2.5.1.-
   Isopentenyl diphosphate + All trans Pentaprenyl diphosphate → All trans Hexaprenyl diphosphate + Diphosphate  (cytosol)
Subsystem: Terpenoid backbone biosynthesis

1. Dihydroneopterin aldolase
   Dihydroneopterin → 2 Amino 4 hydroxy 6 hydroxymethyl 7 8 dihydropteridine + Glycolaldehyde  (cytosol)
   Genes: folB
Subsystem: Folate biosynthesis

1. HCO3 equilibration reaction, EC 4.2.1.1
   CO2 + H2O → H+ + Bicarbonate  (cytosol)
Subsystem: Butanoate metabolism

1. Glycerol-3-phosphate cytidylyltransferase, EC 2.7.7.39
   CTP + Glycerol 3-phosphate + H+ → CDPglycerol + Diphosphate  (cytosol)
   Genes: tagD
2. Trans-hexaprenyltranstransferase, EC 2.5.1.-
   All trans Hexaprenyl diphosphate + Isopentenyl diphosphate → All-trans-Heptaprenyl diphosphate + Diphosphate  (cytosol)
   Genes: hepS and hepT
Subsystem: Teichoic acid biosynthesis

1. Glycerol 3 phosphate dehydrogenase  NAD, EC 1.1.1.8, 1.1.1.94
   Dihydroxyacetone phosphate + H+ + Nicotinamide adenine dinucleotide - reduced → Glycerol 3-phosphate + Nicotinamide adenine dinucleotide  (cytosol)
   Genes: gpsA
Subsystem: Glycerophospholipid metabolism

1. Glutamine synthetase, EC 6.3.1.2
   ATP + L-Glutamate + Ammonium → ADP + L-Glutamine + H+ + Phosphate  (cytosol)
   Genes: glnA
2. Glutamate dehydrogenase  NAD, EC 1.4.1.3, 1.4.1.2, 1.4.1.4
   L-Glutamate + H2O + Nicotinamide adenine dinucleotide → 2-Oxoglutarate + H+ + Nicotinamide adenine dinucleotide - reduced + Ammonium  (cytosol)
   Genes: gudB or rocG
Subsystem: Glutamate metabolism

1. Glycolate oxidase, EC 1.1.3.15
   Glycolate + O2 → Glyoxylate + Hydrogen peroxide  (cytosol)
   Genes: glcD Closed in the default model.
2. Glyoxylate oxidase
   Glyoxylate + H2O + Nicotinamide adenine dinucleotide → 2 H+ + Nicotinamide adenine dinucleotide - reduced + Oxalate  (cytosol)
   Genes: dhaS or aldY or aldX Closed in the default model.
Subsystem: Glyoxylate and dicarboxylate metabolism

1. Pyrimidine-nucleoside phosphorylase (cytosine), EC 2.4.2.2
   Cytosine + Alpha-D-Ribose 1-phosphate → Cytidine + Phosphate  (cytosol)
   Genes: pdp
Subsystem: Pyrimidine metabolism

1. Sulfate adenylyltransferase, EC 2.7.7.4
   ATP + H+ + Sulfate → Adenosine 5'-phosphosulfate + Diphosphate  (cytosol)
   Genes: sat
Subsystem: Nucleotides

1. Succinate dehydrogenase
   Flavin adenine dinucleotide reduced [cytosol] + 2 H+ [extracellular space] + Menaquinone 7 [cytosol] → Flavin adenine dinucleotide oxidized [cytosol] + 2 H+ [cytosol] + Menaquinol 7 [cytosol]
   Genes: sdhC and sdhA and sdhB
Subsystem: Carbohydrates and related molecules

1. Sulfite reductase  NADPH2, EC 1.8.1.2
   4 H+ + 3 Nicotinamide adenine dinucleotide phosphate - reduced + Sulfite → 3 H2O + Hydrogen sulfide + 3 Nicotinamide adenine dinucleotide phosphate  (cytosol)
   Genes: cysI or cysJ
Subsystem: Phosphate and sulfur

1. UDP N acetylglucosamine 4 epimerase, EC 5.1.3.7, 5.1.3.2
   UDP-N-acetyl-D-glucosamine → UDP N acetyl D galactosamine  (cytosol)
   Genes: ytcB or galE
Subsystem: Aminosugars metabolism